Path2Models BMID000000141888: Phosphonate and phosphinate metabolism
Organism: Acidimicrobium ferrooxidans (strain DSM 10331 / JCM 15462 / NBRC 103882 / ICP)
1 reaction and 1 gene.
The model assigns no subsystems; reactions are grouped by the KEGG pathway of their KEGG reaction, so a group may be only a fragment of its pathway. Arrows are two-way because the pipeline did not curate directions.

reaction | equation | compartment | EC | gene rule | PMID
acetyl-CoA:demethylphosphinothricin N-acetyltransferase | H(+) + CoA + N-acetyl demethylphosphinothricin <-> acetyl-CoA(4-) + demethyl-phosphinothricin | intracellular | 2.3.1.- | Afer_0382 | -